AGORA2 Streptococcus mutans TCI 173: Folate metabolism
Organism: Streptococcus mutans TCI 173
27 reactions and 28 genes.

1. 4-amino-4-deoxychorismate synthase, EC 2.6.1.85
   chorismate + L-glutamine → 4-amino-4-deoxychorismate + L-glutamate  (cytosol)
   Genes: K97_RS0102355 or K97_RS0102355 or WP_002267270.1

2. 4-aminobenzoate synthase, EC 4.1.3.38
   4-amino-4-deoxychorismate → 4-Aminobenzoate + H+ + Pyruvate  (cytosol)
   Genes: WP_002266860.1

3. dihydropteroate synthase, EC 2.5.1.15
   2-Amino-4-hydroxy-6-hydroxymethyl-7,8-dihydropteridine + 4-Aminobenzoate → Dihydropteroate + H2O  (cytosol)
   Genes: (K97_RS0104275 or WP_002266936.1) or aroA [WP_002267407.1]

4. dihydrofolate synthase, EC 6.3.2.12
   ATP + Dihydropteroate + L-glutamate → ADP + 7,8-Dihydrofolate + H+ + phosphate  (cytosol)
   Genes: (K97_RS0103705 or K97_RS0104265) and (WP_019805902.1 or K97_RS0104265 or K97_RS0103705)

5. dihydrofolate reductase, EC 1.5.1.3
   7,8-Dihydrofolate + NADP+ ⇌ Folate + NADPH  (cytosol)
   Genes: K97_RS0104180 or I6L88_RS04590 [WP_002262814.1]

6. Dihydrofolate Reductase, EC 1.5.1.3
   7,8-Dihydrofolate + H+ + NADPH ⇌ NADP+ + 5,6,7,8-Tetrahydrofolate  (cytosol)
   Genes: K97_RS0104180 or I6L88_RS04590 [WP_002262814.1]

7. 5-Formyltetrahydrofolate:L-glutamate N-formiminotransferase
   5-formyltetrahydrofolate(2-) + L-glutamate ⇌ H+ + N-Formyl-L-glutamate + 5,6,7,8-Tetrahydrofolate  (cytosol)
   Genes: fmt [WP_002263042.1] or K97_RS0102095

8. TetrahydrofolateL-glutamate gamma-ligase (ADP-forming), EC 6.3.2.17
   ATP + L-glutamate + 5,6,7,8-Tetrahydrofolate → ADP + H+ + phosphate + Tetrahydrofolyl-[Glu](2)  (cytosol)
   Genes: (K97_RS0104265 or K97_RS0103705) and (WP_019805902.1 or K97_RS0103705 or K97_RS0104265)

9. Formate-Tetrahydrofolate Ligase, EC 6.3.2.17
   ATP + Formate + 5,6,7,8-Tetrahydrofolate → 10-Formyltetrahydrofolate + ADP + phosphate  (cytosol)
   Genes: K97_RS0104750 or WP_002274558.1

10. Folylpolyglutamate Synthetase (10Fthf), EC 6.3.2.17
   10-Formyltetrahydrofolate + ATP + 4 L-glutamate → 10-formyltetrahydrofolate-[Glu](5) + ADP + 3 H2O + H+ + phosphate  (cytosol)
   Genes: (WP_019805902.1 or K97_RS0104265 or K97_RS0103705) and (K97_RS0104265 or K97_RS0103705)

11. Methenyltetrahydrofolate Cyclohydrolase, EC 3.5.4.9
   H2O + 5,10-Methenyltetrahydrofolate ⇌ 10-Formyltetrahydrofolate + H+  (cytosol)
   Genes: (K97_RS0104750 or WP_002274558.1) or (K97_RS0102530 and K97_RS0102530)

12. Glutamate formiminotransferase (EC 2.1.2.5) @ Glutamate formyltransferase
   5-Formiminotetrahydrofolate + L-glutamate ⇌ N-Formimidoyl-L-glutamate + H+ + 5,6,7,8-Tetrahydrofolate  (cytosol)
   Genes: K97_RS0102095 or fmt [WP_002263042.1]

13. Glycine Cleavage System, EC 2.1.2.10
   Glycine + NAD+ + 5,6,7,8-Tetrahydrofolate → CO2 + 5,10-Methylenetetrahydrofolate + NADH + Ammonium  (cytosol)
   Genes: K97_RS0100195 or WP_002267558.1

14. methylenetetrahydrofolate reductase NADPH2, EC 1.5.1.20
   5-Methyltetrahydrofolate + NADP+ ⇌ 2 H+ + 5,10-Methylenetetrahydrofolate + NADPH  (cytosol)
   Genes: K97_RS0103875

15. Methylenetetrahydrofolate Dehydrogenase (NADP), EC 1.5.1.5
   5,10-Methylenetetrahydrofolate + NADP+ ⇌ 5,10-Methenyltetrahydrofolate + NADPH  (cytosol)
   Genes: K97_RS0102530 and K97_RS0102530

16. aminomethyltransferase
   5-formyltetrahydrofolate(2-) + H+ ⇌ H2O + 5,10-Methenyltetrahydrofolate  (cytosol)
   Genes: WP_002267558.1 or K97_RS0100195

17. rxn03005
   N2-Formyl-N1-(5-phospho-D-ribosyl)glycinamide + 2 H+ + 5,6,7,8-Tetrahydrofolate ⇌ N1-(5-Phospho-D-ribosyl)glycinamide + H2O + 5,10-Methenyltetrahydrofolate  (cytosol)
   Genes: K97_RS0100195 or WP_002267558.1

18. dihydropteroate synthase, EC 2.5.1.15
   2-Amino-4-hydroxy-6-hydroxymethyl-7,8-dihydropteridine diphosphate + 4-Aminobenzoate → Dihydropteroate + Diphosphate  (cytosol)
   Genes: (WP_002266936.1 or K97_RS0104275) or aroA [WP_002267407.1]

19. alkaline phosphatase (Dihydroneopterin), EC 3.1.3.1
   7,8-dihydroneopterin 3-triphosphate(4-) + 3 H2O → Dihydroneopterin + 2 H+ + 3 phosphate  (cytosol)
   Genes: I6L88_RS05345 [WP_002267402.1]

20. dihydroneopterin aldolase, EC 4.1.2.25
   Dihydroneopterin → 2-Amino-4-hydroxy-6-hydroxymethyl-7,8-dihydropteridine + glycolaldehyde  (cytosol)
   Genes: WP_002266937.1 or K97_RS0104280

21. 2-amino-4-hydroxy-6-hydroxymethyldihydropteridine diphosphokinase, EC 2.7.6.3
   2-Amino-4-hydroxy-6-hydroxymethyl-7,8-dihydropteridine + ATP → 2-Amino-4-hydroxy-6-hydroxymethyl-7,8-dihydropteridine diphosphate + AMP + H+  (cytosol)
   Genes: K97_RS0104285

22. Meso-diaminopimelate D-dehydrogenase, EC 1.4.1.16
   meso-2,6-Diaminoheptanedioate + H2O + NADP+ ⇌ H+ + L-2-Amino-6-oxopimelate + NADPH + Ammonium  (cytosol)
   Genes: WP_002263849.1

23. 5-Formethyltetrahydrofolate Cyclo-Ligase, EC 6.3.3.2
   5-formyltetrahydrofolate(2-) + ATP → ADP + 5,10-Methenyltetrahydrofolate + phosphate  (cytosol)
   Genes: (K97_RS0101340 or WP_019805830.1) or WP_002267460.1

24. GTP 7, 8-8, 9-Dihydrolase, EC 3.5.4.16
   GTP + H2O → Formamidopyrimidine nucleoside triphosphate  (cytosol)
   Genes: K97_RS0104270

25. Formamidopyrimidine Nucleoside Triphosphate 7, 8-8, 9-Dihydrolase, EC 3.5.4.16
   Formamidopyrimidine nucleoside triphosphate + H2O → 2,5-Diaminopyrimidine nucleoside triphosphate + Formate + H+  (cytosol)
   Genes: K97_RS0104270

26. GTP 7, 8-8, 9-Dihydrolase, EC 3.5.4.16
   2,5-Diaminopyrimidine nucleoside triphosphate → 2,5-Diamino-6-(5-triphosphoryl-3,4-trihydroxy-2-oxopentyl)- amino-4-oxopyrimidine  (cytosol)
   Genes: K97_RS0104270

27. 2-Amino-4-Hydroxy-6- (Erythro-1, 2, 3-Trihydroxypropyl) Dihydropteridine Triphosphate 7, 8-8, 9-Dihydrolase, EC 3.5.4.16
   7,8-dihydroneopterin 3-triphosphate(4-) + H2O → 2,5-Diamino-6-(5-triphosphoryl-3,4-trihydroxy-2-oxopentyl)- amino-4-oxopyrimidine  (cytosol)
   Genes: K97_RS0104270

Genes: fmt, K97_RS0102095, WP_002266860.1, K97_RS0102355, WP_002267270.1, I6L88_RS05345, WP_002263849.1, K97_RS0104180, I6L88_RS04590, K97_RS0103705, K97_RS0104265, WP_019805902.1, WP_002266937.1, K97_RS0104280, K97_RS0104275, WP_002266936.1, aroA, WP_002267558.1, K97_RS0100195, K97_RS0101340, WP_019805830.1, WP_002267460.1, K97_RS0104750, WP_002274558.1, K97_RS0104285, K97_RS0103875, K97_RS0102530, K97_RS0104270